A KEGG organism pathway
Organism: Escherichia marmotae (Prokaryotes > Bacteria > Enterobacteria > Escherichia)
Genes are placed on KEGG's reference pathway by orthology. The organism may not use every step.

Reaction sequence 1
Step 1: Pyruvate => (S)-2-Acetolactate. (S)-2-Acetolactate + CO2 <=> 2 Pyruvate (R00226, EC 2.2.1.6). Catalysed by acetolactate synthase I/II/III large subunit: C1192_12580, C1192_16725, ilvB (C1192_17140); acetolactate synthase I/III small subunit: C1192_12575, C1192_17145; acetolactate synthase II small subunit: C1192_16720.
Step 2: (S)-2-Acetolactate <=> 3-Hydroxy-3-methyl-2-oxobutanoic acid (R05071, EC 1.1.1.86). Catalysed by ketol-acid reductoisomerase: C1192_16695.
Step 3: 3-Hydroxy-3-methyl-2-oxobutanoic acid => (R)-2,3-Dihydroxy-3-methylbutanoate. (R)-2,3-Dihydroxy-3-methylbutanoate + NADP+ <=> 3-Hydroxy-3-methyl-2-oxobutanoic acid + NADPH + H+ (R04440, EC 1.1.1.86). Catalysed by ketol-acid reductoisomerase: C1192_16695.
* Alternative to steps 2-3: (S)-2-Acetolactate => (R)-2,3-Dihydroxy-3-methylbutanoate. (R)-2,3-Dihydroxy-3-methylbutanoate + NADP+ <=> (S)-2-Acetolactate + NADPH + H+ (R04439, EC 1.1.1.86). Catalysed by ketol-acid reductoisomerase: C1192_16695.
Step 4: (R)-2,3-Dihydroxy-3-methylbutanoate => 3-Methyl-2-oxobutanoic acid. (R)-2,3-Dihydroxy-3-methylbutanoate <=> 3-Methyl-2-oxobutanoic acid + H2O (R04441, EC 4.2.1.9). Catalysed by dihydroxy-acid dehydratase: C1192_16710.
Step 5: 3-Methyl-2-oxobutanoic acid <=> L-Valine. L-Valine + 2-Oxoglutarate <=> 3-Methyl-2-oxobutanoic acid + L-Glutamate (R01214, EC 2.6.1.42). Catalysed by branched-chain amino acid aminotransferase: C1192_16715.
Step 6: New starting compound: 2-Oxobutanoate => (S)-2-Aceto-2-hydroxybutanoate. Pyruvate + 2-Oxobutanoate <=> (S)-2-Aceto-2-hydroxybutanoate + CO2 (R08648, EC 2.2.1.6). Catalysed by acetolactate synthase I/II/III large subunit: C1192_12580, C1192_16725, ilvB; acetolactate synthase I/III small subunit: C1192_12575, C1192_17145; acetolactate synthase II small subunit: C1192_16720.
Step 7: (S)-2-Aceto-2-hydroxybutanoate <=> (R)-3-Hydroxy-3-methyl-2-oxopentanoate (R05069, EC 1.1.1.86). Catalysed by ketol-acid reductoisomerase: C1192_16695.
Step 8: (R)-3-Hydroxy-3-methyl-2-oxopentanoate => (R)-2,3-Dihydroxy-3-methylpentanoate. (R)-2,3-Dihydroxy-3-methylpentanoate + NADP+ <=> (R)-3-Hydroxy-3-methyl-2-oxopentanoate + NADPH + H+ (R05068, EC 1.1.1.86). Catalysed by ketol-acid reductoisomerase: C1192_16695.
Step 9: (R)-2,3-Dihydroxy-3-methylpentanoate => (S)-3-Methyl-2-oxopentanoic acid. (R)-2,3-Dihydroxy-3-methylpentanoate <=> (S)-3-Methyl-2-oxopentanoic acid + H2O (R05070, EC 4.2.1.9). Catalysed by dihydroxy-acid dehydratase: C1192_16710.
Step 10: (S)-3-Methyl-2-oxopentanoic acid <=> L-Isoleucine. L-Isoleucine + 2-Oxoglutarate <=> (S)-3-Methyl-2-oxopentanoic acid + L-Glutamate (R02199, EC 2.6.1.42). Catalysed by branched-chain amino acid aminotransferase: C1192_16715.

Reaction sequence 2
Step 1: Oxaloacetate + Acetyl-CoA => Citrate. Citrate + CoA <=> Acetyl-CoA + H2O + Oxaloacetate (R00351, EC 2.3.3.1, 2.3.3.5). Catalysed by citrate synthase: gltA (C1192_09100); 2-methylcitrate synthase: C1192_10985.
Step 2: Citrate => Isocitrate. Citrate <=> cis-Aconitate + H2O (R01325, EC 4.2.1.3). Catalysed by aconitate hydratase: acnA (C1192_05675); aconitate hydratase 2 / 2-methylisocitrate dehydratase: acnB (C1192_12380). Then: Isocitrate <=> cis-Aconitate + H2O (R01900, EC 4.2.1.3). Catalysed by aconitate hydratase: acnA; aconitate hydratase 2 / 2-methylisocitrate dehydratase: acnB. Alternatively: Citrate <=> Isocitrate (R01324, EC 4.2.1.3). Catalysed by aconitate hydratase: acnA; aconitate hydratase 2 / 2-methylisocitrate dehydratase: acnB.
Step 3: Isocitrate => 2-Oxoglutarate. Isocitrate + NADP+ <=> Oxalosuccinate + NADPH + H+ (R01899, EC 1.1.1.42). Catalysed by isocitrate dehydrogenase: C1192_06550. Then: Oxalosuccinate <=> 2-Oxoglutarate + CO2 (R00268, EC 1.1.1.42). Catalysed by isocitrate dehydrogenase: C1192_06550. Alternatively: Isocitrate + NADP+ <=> 2-Oxoglutarate + CO2 + NADPH + H+ (R00267, EC 1.1.1.42). Catalysed by isocitrate dehydrogenase: C1192_06550.

Reaction sequence 3
Step 1: L-Glutamate => N-Acetyl-L-glutamate. Acetyl-CoA + L-Glutamate <=> CoA + N-Acetyl-L-glutamate (R00259, EC 2.3.1.1). Catalysed by amino-acid N-acetyltransferase: C1192_21485.
Step 2: N-Acetyl-L-glutamate => N-Acetyl-L-glutamate 5-phosphate. ATP + N-Acetyl-L-glutamate <=> ADP + N-Acetyl-L-glutamate 5-phosphate (R02649, EC 2.7.2.8). Catalysed by acetylglutamate kinase: argB (C1192_18035).
Step 3: N-Acetyl-L-glutamate 5-phosphate => N-Acetyl-L-glutamate 5-semialdehyde. N-Acetyl-L-glutamate 5-semialdehyde + Orthophosphate + NADP+ <=> N-Acetyl-L-glutamate 5-phosphate + NADPH + H+ (R03443, EC 1.2.1.38). Catalysed by N-acetyl-gamma-glutamyl-phosphate reductase: C1192_18030.
Step 4: N-Acetyl-L-glutamate 5-semialdehyde => N-Acetylornithine. N-Acetylornithine + 2-Oxoglutarate <=> N-Acetyl-L-glutamate 5-semialdehyde + L-Glutamate (R02283, EC 2.6.1.11). Catalysed by acetylornithine/N-succinyldiaminopimelate aminotransferase: C1192_14655.
Step 5: N-Acetylornithine => L-Ornithine. N-Acetylornithine + H2O <=> Acetate + L-Ornithine (R00669, EC 3.5.1.16). Catalysed by acetylornithine deacetylase: C1192_18025.

Reaction sequence 4
Step 1: 3-Methyl-2-oxobutanoic acid + Acetyl-CoA => alpha-Isopropylmalate. alpha-Isopropylmalate + CoA <=> Acetyl-CoA + 3-Methyl-2-oxobutanoic acid + H2O (R01213, EC 2.3.3.13). Catalysed by 2-isopropylmalate synthase: C1192_12595.
Step 2: alpha-Isopropylmalate => (2R,3S)-3-Isopropylmalate. alpha-Isopropylmalate <=> 2-Isopropylmaleate + H2O (R03968, EC 4.2.1.33). Catalysed by 3-isopropylmalate/(R)-2-methylmalate dehydratase large subunit: leuC (C1192_12605); 3-isopropylmalate/(R)-2-methylmalate dehydratase small subunit: leuD (C1192_12610). Then: (2R,3S)-3-Isopropylmalate <=> 2-Isopropylmaleate + H2O (R04001, EC 4.2.1.33). Catalysed by 3-isopropylmalate/(R)-2-methylmalate dehydratase large subunit: leuC; 3-isopropylmalate/(R)-2-methylmalate dehydratase small subunit: leuD.
Step 3: (2R,3S)-3-Isopropylmalate => 4-Methyl-2-oxopentanoate. (2R,3S)-3-Isopropylmalate + NAD+ <=> (2S)-2-Isopropyl-3-oxosuccinate + NADH + H+ (R04426, EC 1.1.1.85). Catalysed by 3-isopropylmalate dehydrogenase: leuB (C1192_12600). Then: 4-Methyl-2-oxopentanoate + CO2 <=> (2S)-2-Isopropyl-3-oxosuccinate (R01652). Non-enzymatic.

Reaction sequence 5
Step 1: Pyruvate + Thiamin diphosphate => 2-(alpha-Hydroxyethyl)thiamine diphosphate. Pyruvate + Thiamin diphosphate <=> 2-(alpha-Hydroxyethyl)thiamine diphosphate + CO2 (R00014, EC 1.2.4.1, 2.2.1.6). Catalysed by pyruvate dehydrogenase E1 component: aceE (C1192_12405); acetolactate synthase I/II/III large subunit: C1192_12580, C1192_16725, ilvB; acetolactate synthase I/III small subunit: C1192_12575, C1192_17145; acetolactate synthase II small subunit: C1192_16720.
Step 2: 2-(alpha-Hydroxyethyl)thiamine diphosphate + Enzyme N6-(lipoyl)lysine <=> [Dihydrolipoyllysine-residue acetyltransferase] S-acetyldihydrolipoyllysine + Thiamin diphosphate (R03270, EC 1.2.4.1). Catalysed by pyruvate dehydrogenase E1 component: aceE.
Step 3: [Dihydrolipoyllysine-residue acetyltransferase] S-acetyldihydrolipoyllysine => Acetyl-CoA + Enzyme N6-(dihydrolipoyl)lysine. Acetyl-CoA + Enzyme N6-(dihydrolipoyl)lysine <=> CoA + [Dihydrolipoyllysine-residue acetyltransferase] S-acetyldihydrolipoyllysine (R02569, EC 2.3.1.12). Catalysed by pyruvate dehydrogenase E2 component (dihydrolipoyllysine-residue acetyltransferase): aceF (C1192_12400).
* Alternative to steps 1-3: Pyruvate => Acetyl-CoA. Pyruvate + CoA + NAD+ <=> Acetyl-CoA + CO2 + NADH + H+ (R00209, EC 1.2.1.104). Catalysed by pyruvate dehydrogenase E1 component: aceE; dihydrolipoyl dehydrogenase: lpdA (C1192_12395); pyruvate dehydrogenase E2 component (dihydrolipoyllysine-residue acetyltransferase): aceF. Alternatively: 2 Reduced ferredoxin + Acetyl-CoA + CO2 + 2 H+ <=> 2 Oxidized ferredoxin + Pyruvate + CoA (R01196, EC 1.2.7.1). Catalysed by pyruvate-ferredoxin/flavodoxin oxidoreductase: nifJ (C1192_05390). Alternatively: Pyruvate + CoA + Oxidized flavodoxin <=> Acetyl-CoA + CO2 + Reduced flavodoxin (R10866, EC 1.2.8.1). Catalysed by pyruvate-ferredoxin/flavodoxin oxidoreductase: nifJ.
Step 4: Enzyme N6-(dihydrolipoyl)lysine => Enzyme N6-(lipoyl)lysine. Enzyme N6-(dihydrolipoyl)lysine + NAD+ <=> Enzyme N6-(lipoyl)lysine + NADH + H+ (R07618, EC 1.8.1.4). Catalysed by dihydrolipoyl dehydrogenase: lpdA.

Reaction sequence 6 (genes listed for only part of it)
Step 1: Pyruvate => (R)-2-Methylmalate. Reaction R07399. No gene is listed for this step.
Step 2: (R)-2-Methylmalate => 2-Methylmaleate. (R)-2-Methylmalate <=> 2-Methylmaleate + H2O (R03896, EC 4.2.1.35). Catalysed by 3-isopropylmalate/(R)-2-methylmalate dehydratase large subunit: leuC; 3-isopropylmalate/(R)-2-methylmalate dehydratase small subunit: leuD.
Step 3: 2-Methylmaleate => D-erythro-3-Methylmalate. 2-Methylmaleate + H2O <=> D-erythro-3-Methylmalate (R03898, EC 4.2.1.35). Catalysed by 3-isopropylmalate/(R)-2-methylmalate dehydratase large subunit: leuC; 3-isopropylmalate/(R)-2-methylmalate dehydratase small subunit: leuD.
Step 4: D-erythro-3-Methylmalate => 2-Oxobutanoate. 2-Oxobutanoate + CO2 + NADH + H+ <=> D-erythro-3-Methylmalate + NAD+ (R00994, EC 1.1.1.85). Catalysed by 3-isopropylmalate dehydrogenase: leuB.

Further reactions
* L-Aspartate => 4-Phospho-L-aspartate. ATP + L-Aspartate <=> ADP + 4-Phospho-L-aspartate (R00480, EC 2.7.2.4). Catalysed by aspartate kinase: C1192_18445.
* 4-Phospho-L-aspartate => L-Aspartate 4-semialdehyde. L-Aspartate 4-semialdehyde + Orthophosphate + NADP+ <=> 4-Phospho-L-aspartate + NADPH + H+ (R02291, EC 1.2.1.11). Catalysed by aspartate-semialdehyde dehydrogenase: asd (C1192_15090).
* 2-Oxoglutarate <=> L-Glutamate. L-Alanine + 2-Oxoglutarate <=> Pyruvate + L-Glutamate (R00258, EC 2.6.1.2). Catalysed by alanine-synthesizing transaminase: C1192_00450.
* Links 2-Oxoglutarate + L-Phenylalanine and L-Glutamate + Phenylpyruvate. L-Phenylalanine + 2-Oxoglutarate <=> Phenylpyruvate + L-Glutamate (R00694, EC 2.6.1.1). Catalysed by aspartate aminotransferase: C1192_07570.
* Links 2-Oxoglutarate + L-Tyrosine and L-Glutamate + 3-(4-Hydroxyphenyl)pyruvate. L-Tyrosine + 2-Oxoglutarate <=> 3-(4-Hydroxyphenyl)pyruvate + L-Glutamate (R00734, EC 2.6.1.1). Catalysed by aspartate aminotransferase: C1192_07570.
* 2-Oxoglutarate => Succinyl-CoA. 2-Oxoglutarate + CoA + NAD+ <=> Succinyl-CoA + CO2 + NADH + H+ (R08549, EC 1.2.1.105). Catalysed by 2-oxoglutarate dehydrogenase E1 component: C1192_09065; dihydrolipoyl dehydrogenase: lpdA; 2-oxoglutarate dehydrogenase E2 component (dihydrolipoamide succinyltransferase): C1192_09060.
* 2-Oxoadipate => Glutaryl-CoA. 2-Oxoadipate + CoA + NAD+ <=> Glutaryl-CoA + CO2 + NADH + H+ (R01933, EC 1.2.1.-). Catalysed by dihydrolipoyl dehydrogenase: lpdA; 2-oxoglutarate dehydrogenase E2 component (dihydrolipoamide succinyltransferase): C1192_09060.
* 3-Methyl-2-oxobutanoic acid => 2-Methylpropanoyl-CoA. 3-Methyl-2-oxobutanoic acid + CoA + NAD+ <=> 2-Methylpropanoyl-CoA + CO2 + NADH + H+ (R01210, EC 1.2.1.25). Catalysed by dihydrolipoyl dehydrogenase: lpdA.
* 2-Oxobutanoate <=> (S)-2-Aminobutanoate. (S)-2-Aminobutanoate + 2-Oxoglutarate <=> 2-Oxobutanoate + L-Glutamate (R10991, EC 2.6.1.42). Catalysed by branched-chain amino acid aminotransferase: C1192_16715.
* (S)-3-Methyl-2-oxopentanoic acid => (S)-2-Methylbutanoyl-CoA. (S)-3-Methyl-2-oxopentanoic acid + CoA + NAD+ <=> (S)-2-Methylbutanoyl-CoA + CO2 + NADH + H+ (R03171, EC 1.2.1.25). Catalysed by dihydrolipoyl dehydrogenase: lpdA.
* Oxaloacetate <=> L-Aspartate. L-Aspartate + 2-Oxoglutarate <=> Oxaloacetate + L-Glutamate (R00355, EC 2.6.1.1). Catalysed by aspartate aminotransferase: C1192_07570.
* alpha-Isopropylmalate => (2R,3S)-3-Isopropylmalate. (2R,3S)-3-Isopropylmalate <=> alpha-Isopropylmalate (R10170, EC 4.2.1.33). Catalysed by 3-isopropylmalate/(R)-2-methylmalate dehydratase large subunit: leuC; 3-isopropylmalate/(R)-2-methylmalate dehydratase small subunit: leuD.
* (2R,3S)-3-Isopropylmalate => 4-Methyl-2-oxopentanoate. (2R,3S)-3-Isopropylmalate + NAD+ <=> 4-Methyl-2-oxopentanoate + CO2 + NADH + H+ (R10052, EC 1.1.1.85). Catalysed by 3-isopropylmalate dehydrogenase: leuB.
* 4-Methyl-2-oxopentanoate <=> L-Leucine. L-Leucine + 2-Oxoglutarate <=> 4-Methyl-2-oxopentanoate + L-Glutamate (R01090, EC 2.6.1.42). Catalysed by branched-chain amino acid aminotransferase: C1192_16715.
* 4-Methyl-2-oxopentanoate => 3-Methylbutanoyl-CoA. 4-Methyl-2-oxopentanoate + CoA + NAD+ <=> 3-Methylbutanoyl-CoA + CO2 + NADH + H+ (R01651, EC 1.2.1.25). Catalysed by dihydrolipoyl dehydrogenase: lpdA.
* 2-(2'-Methylthio)ethylmalic acid <=> 3-(2'-Methylthio)ethylmalic acid (R08620, EC 4.2.1.170). Catalysed by 3-isopropylmalate/(R)-2-methylmalate dehydratase large subunit: leuC.
* Links 2-Oxo-5-methylthiopentanoic acid and Homomethionine. 2-Oxo-5-methylthiopentanoic acid + L-Amino acid <=> Homomethionine + 2-Oxo acid (R08622, EC 2.6.1.-). Catalysed by branched-chain amino acid aminotransferase: C1192_16715.
* 2-(3'-Methylthio)propylmalic acid <=> 3-(3'-Methylthio)propylmalic acid (R08624, EC 4.2.1.170). Catalysed by 3-isopropylmalate/(R)-2-methylmalate dehydratase large subunit: leuC.
* Links 2-Oxo-6-methylthiohexanoic acid and Dihomomethionine. 2-Oxo-6-methylthiohexanoic acid + L-Amino acid <=> Dihomomethionine + 2-Oxo acid (R08626, EC 2.6.1.-). Catalysed by branched-chain amino acid aminotransferase: C1192_16715.
* 2-(4'-Methylthio)butylmalic acid <=> 3-(4'-Methylthio)butylmalic acid (R08628, EC 4.2.1.170). Catalysed by 3-isopropylmalate/(R)-2-methylmalate dehydratase large subunit: leuC.
* 2-(5'-Methylthio)pentylmalic acid <=> 3-(5'-Methylthio)pentylmalic acid (R08634, EC 4.2.1.170). Catalysed by 3-isopropylmalate/(R)-2-methylmalate dehydratase large subunit: leuC.
* 2-(6'-Methylthio)hexylmalic acid <=> 3-(6'-Methylthio)hexylmalic acid (R08641, EC 4.2.1.170). Catalysed by 3-isopropylmalate/(R)-2-methylmalate dehydratase large subunit: leuC.
* 2-(7'-Methylthio)heptylmalic acid <=> 3-(7'-Methylthio)heptylmalic acid (R08645, EC 4.2.1.170). Catalysed by 3-isopropylmalate/(R)-2-methylmalate dehydratase large subunit: leuC.

This pathway is 2-Oxocarboxylic acid metabolism - Escherichia marmotae.
KEGG pathway ema01210
Class: Pathway map

2-Oxocarboxylic acids, also called 2-oxo acids and alpha-keto acids, are the most elementary set of metabolites that includes pyruvate (2-oxopropanoate), 2-oxobutanoate, oxaloacetate (2-oxosuccinate) and 2-oxoglutarate. This diagram illustrates the architecture of chain extension and modification reaction modules for 2-oxocarboxylic acids. The chain extension module RM001 is a tricarboxylic pathway where acetyl-CoA derived carbon is used to extend the chain length by one. The chain modification modules RM002 (including RM032) and RM033, together with a reductive amination step (RC00006 or RC00036), generate basic and branched-chain amino acids, respectively. The modification module RM030 is used in the biosynthesis of glucosinolates, a class of plant secondary metabolites, for conversion to oxime followed by addition of thio-glucose moiety. Furthermore, the chain extension from 2-oxoadipate to 2-oxosuberate is followed by coenzyme B biosynthesis in methonogenic archaea.

Modules complete in this genome
* Valine/isoleucine biosynthesis, pyruvate => valine / 2-oxobutanoate => isoleucine (M00019)
* Ornithine biosynthesis, glutamate => ornithine (M00028)
* Citrate cycle, first carbon oxidation, oxaloacetate => 2-oxoglutarate (M00010)
* Citrate cycle, second carbon oxidation, 2-oxoglutarate => oxaloacetate (M00011)
* Leucine biosynthesis, 2-oxoisovalerate => 2-oxoisocaproate (M00432)
* Pyruvate oxidation, pyruvate => acetyl-CoA (M00307)

Related pathways
* Citrate cycle (TCA cycle); Arginine biosynthesis; Alanine, aspartate and glutamate metabolism; Glycine, serine and threonine metabolism; Cysteine and methionine metabolism; Valine, leucine and isoleucine biosynthesis; Lysine biosynthesis; Lysine degradation; Pyruvate metabolism; Propanoate metabolism; Methane metabolism
